Benzoate degradation in Sulfolobus islandicus (strain M.16.4 / Kamchatka #3)
Subsystem of Path2Models BMID000000141507, a genome-scale metabolic model of Sulfolobus islandicus (strain M.16.4 / Kamchatka #3). It holds 9 reactions and 27 genes.
The model assigns no subsystems; reactions are grouped by the KEGG pathway of their KEGG reaction, so a group may be only a fragment of its pathway. Arrows are two-way because the pipeline did not curate directions.

reaction | equation | compartment | EC | gene rule | PMID
Acetyl-CoA:acetyl-CoA C-acetyltransferase | CoA + acetoacetyl-CoA(4-) ⇌ 2 acetyl-CoA(4-) | intracellular | 2.3.1.16, 2.3.1.9 | M164_RS00950 [M164_0192] or M164_RS01510 [M164_0305] or M164_RS03460 [M164_0705] or M164_RS03465 [M164_0706] or M164_RS04175 [M164_0846] or M164_RS12190 [M164_2440] or M164_RS13335 [M164_2672] | -
acetaldehyde:NAD+ oxidoreductase (CoA-acetylating) | H(+) + NADH(2-) + acetyl-CoA(4-) ⇌ CoA + acetaldehyde + NAD(+) | intracellular | 1.2.1.10 | MetaCyc_GI01_441_MONOMER or MetaCyc_GI01_1047_MONOMER or MetaCyc_GI01_2250_MONOMER or MetaCyc_GI01_2330_MONOMER | -
4-Carboxymuconolactone carboxy-lyase | H(+) + 2-(carboxylatomethyl)-5-oxo-2,5-dihydro-2-furoate(2-) ⇌ CO(2) + 5-oxo-4,5-dihydro-2-furylacetate | intracellular | 4.1.1.44 | M164_RS12160 [M164_2433] or MetaCyc_GI01_2519_MONOMER | -
5-oxo-2,5-dihydrofuran-2-acetate delta3-delat2-isomerase | 5-oxo-2,5-dihydro-2-furylacetate ⇌ 5-oxo-4,5-dihydro-2-furylacetate | intracellular | 5.3.3.4 | MetaCyc_GI01_2534_MONOMER | -
(S)-3-Hydroxybutanoyl-CoA:NADP+ oxidoreductase | H(+) + acetoacetyl-CoA(4-) + NADPH ⇌ (S)-3-hydroxybutanoyl-CoA(4-) + NADP(+) | intracellular | 1.1.1.157, 1.1.1.35 | M164_RS11830 [M164_2364] or M164_RS12200 [M164_2442] or M164_RS01580 [M164_0319] | -
(S)-3-Hydroxybutanoyl-CoA hydro-lyase | H2O + crotonoyl-CoA(4-) ⇌ (S)-3-hydroxybutanoyl-CoA(4-) | intracellular | 4.2.1.-, 4.2.1.116, 4.2.1.17, 4.2.1.55 | M164_RS01580 [M164_0319] or MetaCyc_GI01_436_MONOMER or MetaCyc_GI01_786_MONOMER or MetaCyc_GI01_889_MONOMER or MetaCyc_GI01_1522_MONOMER or MetaCyc_GI01_2153_MONOMER or MetaCyc_GI01_2763_MONOMER or MetaCyc_GI01_2764_MONOMER | -
Catechol:oxygen 2,3-oxidoreductase (decyclizing) | H(+) + 2-Hydroxymuconate semialdehyde ⇌ H(+) + catechol + dioxygen | intracellular | 1.13.11.2 | M164_RS02025 [M164_0415] or MetaCyc_GI01_420_MONOMER | -
2,3-dihydroxybenzenesulfonate 2,3-dioxygenase | H2O + 2,3-dihydroxybenzenesulfonate + dioxygen ⇌ 2 H(+) + (3E)-2-oxohex-3-enedioate + HSO(3)(-) | intracellular | 1.13.11.2 | M164_RS02025 [M164_0415] or MetaCyc_GI01_420_MONOMER | -
benzoate:CoA ligase (AMP-forming) | diphosphate(3-) + AMP + benzoyl-CoA ⇌ CoA + benzoate + ATP | intracellular | 6.2.1.25 | MetaCyc_GI01_783_MONOMER | -

Genes: M164_RS00950, M164_RS01510, M164_RS03460, M164_RS03465, M164_RS04175, M164_RS12190, M164_RS13335, M164_RS12160, MetaCyc_GI01_2519_MONOMER, M164_RS11830, M164_RS12200, M164_RS01580, M164_RS02025, MetaCyc_GI01_420_MONOMER, MetaCyc_GI01_436_MONOMER, MetaCyc_GI01_786_MONOMER, MetaCyc_GI01_889_MONOMER, MetaCyc_GI01_1522_MONOMER, MetaCyc_GI01_2153_MONOMER, MetaCyc_GI01_2763_MONOMER, MetaCyc_GI01_2764_MONOMER, MetaCyc_GI01_2534_MONOMER, MetaCyc_GI01_441_MONOMER, MetaCyc_GI01_1047_MONOMER, MetaCyc_GI01_2250_MONOMER, MetaCyc_GI01_2330_MONOMER, MetaCyc_GI01_783_MONOMER